Path2Models BMID000000140769: Fatty acid degradation
Organism: Shigella flexneri 2a str. 2457T
34 reactions and 17 genes.
The model assigns no subsystems; reactions are grouped by the KEGG pathway of their KEGG reaction, so a group may be only a fragment of its pathway. Arrows are two-way because the pipeline did not curate directions.

1. Palmitoyl-CoA:oxygen 2-oxidoreductase (MNXR54966_i), EC 1.3.3.6, 1.3.8.7, 1.3.8.8, 1.3.8.9, 1.3.99.-, 1.3.99.13, 1.3.99.3
   H(+) + palmitoyl-CoA + FAD <-> H(+) + FADH2 + (E)-hexadec-2-enoyl-CoA  (intracellular)
   Genes: S0292

2. (S)-3-Hydroxyhexadecanoyl-CoA hydro-lyase (MNXR1871_i), EC 4.2.1.17, 4.2.1.74
   H2O + (E)-hexadec-2-enoyl-CoA <-> (S)-3-hydroxypalmitoyl-CoA  (intracellular)
   Genes: S2554 or S3830

3. (S)-3-Hydroxyhexadecanoyl-CoA:NAD+ oxidoreductase (MNXR2906_i), EC 1.1.1.211, 1.1.1.35
   H(+) + NADH(2-) + 3-oxopalmitoyl-CoA(4-) <-> NAD(+) + (S)-3-hydroxypalmitoyl-CoA  (intracellular)
   Genes: S2554 or S3830

4. (S)-3-Hydroxybutanoyl-CoA:NAD+ oxidoreductase (MNXR2899_i), EC 1.1.1.157, 1.1.1.211, 1.1.1.35
   H(+) + NADH(2-) + acetoacetyl-CoA(4-) <-> (S)-3-hydroxybutanoyl-CoA(4-) + NAD(+)  (intracellular)
   Genes: S2554 or S3830

5. (S)-3-Hydroxybutanoyl-CoA hydro-lyase (MNXR1863_i), EC 4.2.1.-, 4.2.1.116, 4.2.1.17, 4.2.1.55
   H2O + crotonoyl-CoA(4-) <-> (S)-3-hydroxybutanoyl-CoA(4-)  (intracellular)
   Genes: S2554 or S3830

6. (S)-3-Hydroxybutanoyl-CoA 3-epimerase (MNXR6494_i), EC 5.1.2.3
   (R)-3-hydroxybutanoyl-CoA(4-) <-> (S)-3-hydroxybutanoyl-CoA(4-)  (intracellular)
   Genes: S2554 or S3830

7. (S)-hydroxyhexanoyl-CoA:NAD+ oxidoreductase (MNXR2901_i), EC 1.1.1.211, 1.1.1.35
   H(+) + NADH(2-) + 3-oxohexanoyl-CoA <-> (S)-3-hydroxyhexanoyl-CoA + NAD(+)  (intracellular)
   Genes: S2554 or S3830

8. (S)-Hydroxyhexanoyl-CoA hydro-lyase (MNXR1866_i), EC 4.2.1.-, 4.2.1.17, 4.2.1.74
   H2O + trans-hex-2-enoyl-CoA <-> (S)-3-hydroxyhexanoyl-CoA  (intracellular)
   Genes: S2554 or S3830

9. (S)-hydroxyoctanoyl-CoA:NAD+ oxidoreductase (MNXR2902_i), EC 1.1.1.211, 1.1.1.35
   H(+) + NADH(2-) + 3-oxooctanoyl-CoA <-> (S)-3-hydroxyoctanoyl-CoA + NAD(+)  (intracellular)
   Genes: S2554 or S3830

10. (S)-Hydroxyoctanoyl-CoA hydro-lyase (MNXR1867_i), EC 4.2.1.17, 4.2.1.74
   H2O + trans-oct-2-enoyl-CoA <-> (S)-3-hydroxyoctanoyl-CoA  (intracellular)
   Genes: S2554 or S3830

11. (S)-hydroxydecanoyl-CoA:NAD+ oxidoreductase (MNXR2903_i), EC 1.1.1.211, 1.1.1.35
   H(+) + NADH(2-) + 3-oxodecanoyl-CoA <-> (S)-3-hydroxydecanoyl-CoA + NAD(+)  (intracellular)
   Genes: S2554 or S3830

12. (S)-Hydroxydecanoyl-CoA hydro-lyase (MNXR1868_i), EC 4.2.1.17, 4.2.1.74
   H2O + trans-dec-2-enoyl-CoA <-> (S)-3-hydroxydecanoyl-CoA  (intracellular)
   Genes: S2554 or S3830

13. (S)-3-hydroxydodecanoyl-CoA:NAD+ oxidoreductase (MNXR2904_i), EC 1.1.1.211, 1.1.1.35
   H(+) + NADH(2-) + 3-oxolauroyl-CoA <-> (S)-3-hydroxylauroyl-CoA + NAD(+)  (intracellular)
   Genes: S2554 or S3830

14. (S)-3-Hydroxydodecanoyl-CoA hydro-lyase (MNXR1869_i), EC 4.2.1.17, 4.2.1.74
   H2O + trans-dodec-2-enoyl-CoA(4-) <-> (S)-3-hydroxylauroyl-CoA  (intracellular)
   Genes: S2554 or S3830

15. primary_alcohol:NAD+ oxidoreductase (MNXR5765_i), EC 1.1.1.1, 1.1.1.71
   H(+) + NADH(2-) + aldehyde <-> NAD(+) + a primary alcohol  (intracellular)
   Genes: S1326 or S1880 or S4141 or MetaCyc_ADHE_MONOMER or MetaCyc_ADHP_MONOMER

16. (S)-3-Hydroxytetradecanoyl-CoA:NAD+ oxidoreductase (MNXR2905_i), EC 1.1.1.211, 1.1.1.35
   H(+) + NADH(2-) + 3-oxotetradecanoyl-CoA <-> (S)-3-hydroxytetradecanoyl-CoA + NAD(+)  (intracellular)
   Genes: S2554 or S3830

17. (S)-3-Hydroxytetradecanoyl-CoA hydro-lyase (MNXR1870_i), EC 4.2.1.17, 4.2.1.74
   H2O + trans-tetradec-2-enoyl-CoA <-> (S)-3-hydroxytetradecanoyl-CoA  (intracellular)
   Genes: S2554 or S3830

18. Aldehyde:NAD+ oxidoreductase (MNXR5569_i), EC 1.2.1.3, 1.2.1.5
   H2O + aldehyde + NAD(+) <-> 2 H(+) + NADH(2-) + fatty acid anion  (intracellular)
   Genes: MetaCyc_S1597_MONOMER or MetaCyc_S1905_MONOMER or MetaCyc_ALDH_MONOMER

19. Decanoyl-CoA:(acceptor) 2,3-oxidoreductase (MNXR54963_i), EC 1.3.3.6, 1.3.8.7, 1.3.8.8, 1.3.99.-, 1.3.99.13, 1.3.99.3
   H(+) + FADH2 + trans-dec-2-enoyl-CoA <-> H(+) + decanoyl-CoA + FAD  (intracellular)
   Genes: S0292

20. Decanoyl-CoA:acetyl-CoA C-acyltransferase (MNXR346_i), EC 2.3.1.155, 2.3.1.16, 2.3.1.9
   CoA + 3-oxolauroyl-CoA <-> acetyl-CoA(4-) + decanoyl-CoA  (intracellular)
   Genes: S2555 or S3831

21. butanoyl-CoA:acetyl-CoA C-butanoyltransferase (MNXR343_i), EC 2.3.1.155, 2.3.1.16, 2.3.1.9
   CoA + 3-oxohexanoyl-CoA <-> acetyl-CoA(4-) + butanoyl-CoA  (intracellular)
   Genes: S3052 or S2555 or S3831

22. Hexanoyl-CoA:acetyl-CoA C-acyltransferase (MNXR344_i), EC 2.3.1.155, 2.3.1.16, 2.3.1.9
   CoA + 3-oxooctanoyl-CoA <-> acetyl-CoA(4-) + hexanoyl-CoA  (intracellular)
   Genes: S2555 or S3831

23. Octanoyl-CoA:acetyl-CoA C-acyltransferase (MNXR345_i), EC 2.3.1.155, 2.3.1.16, 2.3.1.9
   CoA + 3-oxodecanoyl-CoA <-> acetyl-CoA(4-) + octanoyl-CoA(4-)  (intracellular)
   Genes: S2555 or S3831

24. Lauroyl-CoA:acetyl-CoA C-acyltransferase (MNXR347_i), EC 2.3.1.155, 2.3.1.16, 2.3.1.9
   CoA + 3-oxotetradecanoyl-CoA <-> acetyl-CoA(4-) + lauroyl-CoA(4-)  (intracellular)
   Genes: S2555 or S3831

25. myristoyl-CoA:acetylCoA C-myristoyltransferase (MNXR348_i), EC 2.3.1.155, 2.3.1.16, 2.3.1.9
   CoA + 3-oxopalmitoyl-CoA(4-) <-> acetyl-CoA(4-) + myristoyl-CoA(4-)  (intracellular)
   Genes: S2555 or S3831

26. Acetyl-CoA:acetyl-CoA C-acetyltransferase (MNXR341_i), EC 2.3.1.16, 2.3.1.9
   CoA + acetoacetyl-CoA(4-) <-> 2 acetyl-CoA(4-)  (intracellular)
   Genes: S3052

27. Tetradecanoyl-CoA:(acceptor) 2,3-oxidoreductase (MNXR54965_i), EC 1.3.3.6, 1.3.8.7, 1.3.8.8, 1.3.8.9, 1.3.99.-, 1.3.99.13, 1.3.99.3
   H(+) + myristoyl-CoA(4-) + FAD <-> H(+) + FADH2 + trans-tetradec-2-enoyl-CoA  (intracellular)
   Genes: S0292

28. Lauroyl-CoA:(acceptor) 2,3-oxidoreductase (MNXR54964_i), EC 1.3.3.6, 1.3.8.7, 1.3.8.8, 1.3.99.-, 1.3.99.13, 1.3.99.3
   H(+) + lauroyl-CoA(4-) + FAD <-> H(+) + FADH2 + trans-dodec-2-enoyl-CoA(4-)  (intracellular)
   Genes: S0292

29. Octanoyl-CoA:oxygen 2-oxidoreductase (MNXR54962_i), EC 1.3.3.6, 1.3.8.7, 1.3.8.8, 1.3.99.-, 1.3.99.13, 1.3.99.3
   H(+) + octanoyl-CoA(4-) + FAD <-> H(+) + FADH2 + trans-oct-2-enoyl-CoA  (intracellular)
   Genes: S0292

30. Hexanoyl-CoA:(acceptor) 2,3-oxidoreductase (MNXR54961_i), EC 1.3.3.6, 1.3.8.1, 1.3.8.7, 1.3.8.8, 1.3.99.-, 1.3.99.13, 1.3.99.2, 1.3.99.3
   H(+) + FADH2 + trans-hex-2-enoyl-CoA <-> H(+) + hexanoyl-CoA + FAD  (intracellular)
   Genes: S0292

31. Butanoyl-CoA:oxygen 2-oxidoreductase (MNXR54960_i), EC 1.3.3.6, 1.3.8.1, 1.3.8.7, 1.3.99.-, 1.3.99.2, 1.3.99.3
   H(+) + crotonoyl-CoA(4-) + FADH2 <-> H(+) + butanoyl-CoA + FAD  (intracellular)
   Genes: S0292

32. Long-chain-fatty-acid:[acyl-carrier-protein] ligase (AMP-forming) (MNXR59248_i), EC 6.2.1.20
   ATP + oleate + holo-[acyl-carrier protein] <-> diphosphate(3-) + AMP + acyl-[acyl-carrier protein]  (intracellular)
   Genes: S3044 or MetaCyc_AAS_MONOMER

33. Palmitate:CoA ligase (AMP-forming) (MNXR2003_i), EC 6.2.1.12, 6.2.1.3
   diphosphate(3-) + AMP + palmitoyl-CoA <-> palmitate + CoA + ATP  (intracellular)
   Genes: S1538

34. cis,cis-3,6-Dodecadienoyl-CoA delta3-cis-delta2-trans-isomerase (MNXR41664_i), EC 5.3.3.8
   trans,cis-Lauro-2,6-dienoyl-CoA <-> cis,cis-3,6-Dodecadienoyl-CoA  (intracellular)
   Genes: S2554 or S3830

Genes: S0292, S2554, S3830, S3044, MetaCyc_AAS_MONOMER, S3052, S2555, S3831, S1326, S1880, S4141, MetaCyc_ADHE_MONOMER, MetaCyc_ADHP_MONOMER, S1538, MetaCyc_S1597_MONOMER, MetaCyc_S1905_MONOMER, MetaCyc_ALDH_MONOMER